# Triacylglycerol Degradation TG(18:2(9Z,12Z)/18:3(9Z,12Z,15Z)/18:0) (SMP0013117, PW013981)

Organism: Arabidopsis thaliana
Category: Metabolic

## Summary
In higher plants, the primary seed storage reserve is triacylglycerol rather than carbohydrates. Thus, triacylglycerol degradation is an important pathway from which plants obtain energy for growth. First, triacylglycerol lipase, an enzyme localized to the oil body (storage vacuole) membrane, catalyzes the conversion of a triglyceride into a 1,2-diglyceride. Second, the predicted enzyme diglyceride lipase (coloured orange in the image) is theorized to catalyze the conversion of a 1,2-diglyceride iinto a 2-acylglycerol. Third, a 2-acylglycerol is spontaneously converted into a 1-monoglyceride. Fourth, acylhydrolase catalyzes the conversion of a 1-monoglyceride into glycerol. Fifth, glycerol kinase catalyzes the conversion of glycerol into glycerol 3-phosphate. Sixth, glycerol-3-phosphate dehydrogenase (coloured dark green in the image), localized to the mitochondrial inner membrane, catalyzes the conversion of glycerol 3-phosphate into glycerone phosphate.

## Steps
1. Water + TG(18:2(9Z,12Z)/18:3(9Z,12Z,15Z)/18:0) => DG(18:2(9Z,12Z)/18:3(9Z,12Z,15Z)/0:0) + Stearic acid + Hydrogen Ion; catalyst: triacylglycerol lipase (SDP1); EC 3.1.1.3
2. Water + DG(18:2(9Z,12Z)/18:3(9Z,12Z,15Z)/0:0) => Linoleic acid + MG(0:0/18:3(9Z,12Z,15Z)/0:0) + Hydrogen Ion; catalyst: diglyceride lipase (?); EC 3.1.1.34/3.1.1.79
3. MG(0:0/18:3(9Z,12Z,15Z)/0:0) => MG(18:3(9Z,12Z,15Z)/0:0/0:0); spontaneous
4. Water + MG(18:3(9Z,12Z,15Z)/0:0/0:0) => Glycerol + Alpha-Linolenic acid + Hydrogen Ion; catalyst: acylhydrolase (DSEL); EC 3.1.1.23
5. Glycerol + Adenosine triphosphate <=> Adenosine diphosphate + Hydrogen Ion + Glycerol 3-phosphate; catalyst: glycerol kinase (NHO1); EC 2.7.1.30
6. Transport: Glycerol 3-phosphate [Cytosol] => Glycerol 3-phosphate [Mitochondrial Inner Membrane]; transporter: glycerol 3-phosphate transporter (?)
7. Glycerol 3-phosphate + an electron-transfer quinone => Glycerone phosphate + electron-transfer quinol; catalyst: glycerol-3-phosphate dehydrogenase (SDP6); EC 1.1.5.3

## Linked pathways
diacylglycerol and triacylglycerol biosynthesis via TG(18:2(9Z,12Z)/18:3(9Z,12Z,15Z)/18:0)

## Proteins
glycerol kinase (NHO1, Q9M8L4); acylhydrolase (DSEL, O49523); glycerol 3-phosphate transporter (?, Z0Z000); glycerol-3-phosphate dehydrogenase (SDP6, Q9SS48); diglyceride lipase (?, Z0Z000); triacylglycerol lipase (SDP1, Q9LZA6)

## Metabolites
Adenosine diphosphate; Adenosine triphosphate; Alpha-Linolenic acid; DG(18:2(9Z,12Z)/18:3(9Z,12Z,15Z)/0:0); Glycerol; Glycerol 3-phosphate; Glycerone phosphate; Hydrogen Ion; Linoleic acid; MG(0:0/18:3(9Z,12Z,15Z)/0:0); MG(18:3(9Z,12Z,15Z)/0:0/0:0); Stearic acid; TG(18:2(9Z,12Z)/18:3(9Z,12Z,15Z)/18:0); Water; an electron-transfer quinone; electron-transfer quinol

## References
PMID 22303259, PMID 21477884, PMID 14756771, PMID 12586344